Biosynthesis of amino acids - Abyssicoccus albus
KEGG pathway sbac01230
Organism: Abyssicoccus albus (Prokaryotes > Bacteria > Bacilli > Abyssicoccus)
Genes are placed on KEGG's reference pathway by orthology. The organism may not use every step.
Class: Pathway map

Glycolysis, core module involving three-carbon compounds (module M00002, complete in this genome)
Step 1: Glycerone phosphate <=> D-Glyceraldehyde 3-phosphate. D-Glyceraldehyde 3-phosphate <=> Glycerone phosphate (R01015, EC 5.3.1.1). Catalysed by triosephosphate isomerase (TIM): BVH56_06995.
Step 2: D-Glyceraldehyde 3-phosphate <=> 3-Phospho-D-glyceroyl phosphate. D-Glyceraldehyde 3-phosphate + Orthophosphate + NAD+ <=> 3-Phospho-D-glyceroyl phosphate + NADH + H+ (R01061, EC 1.2.1.12, 1.2.1.59). Catalysed by glyceraldehyde 3-phosphate dehydrogenase (phosphorylating): BVH56_07005; glyceraldehyde-3-phosphate dehydrogenase (NAD(P)+) (phosphorylating): BVH56_05820. Alternatively: D-Glyceraldehyde 3-phosphate + Orthophosphate + NADP+ <=> 3-Phospho-D-glyceroyl phosphate + NADPH + H+ (R01063, EC 1.2.1.59). Catalysed by glyceraldehyde-3-phosphate dehydrogenase (NAD(P)+) (phosphorylating): BVH56_05820.
Step 3: 3-Phospho-D-glyceroyl phosphate <=> 3-Phospho-D-glycerate. ATP + 3-Phospho-D-glycerate <=> ADP + 3-Phospho-D-glyceroyl phosphate (R01512, EC 2.7.2.3). Catalysed by phosphoglycerate kinase: BVH56_07000.
Step 4: 3-Phospho-D-glycerate <=> 2-Phospho-D-glycerate. 2-Phospho-D-glycerate <=> 3-Phospho-D-glycerate (R01518, EC 5.4.2.11, 5.4.2.12). Catalysed by 2,3-bisphosphoglycerate-dependent phosphoglycerate mutase: BVH56_07695; 2,3-bisphosphoglycerate-independent phosphoglycerate mutase: BVH56_06990.
Step 5: 2-Phospho-D-glycerate <=> Phosphoenolpyruvate. 2-Phospho-D-glycerate <=> Phosphoenolpyruvate + H2O (R00658, EC 4.2.1.11). Catalysed by enolase 1/2/3: BVH56_06985.
Step 6: Phosphoenolpyruvate => Pyruvate. ATP + Pyruvate <=> ADP + Phosphoenolpyruvate (R00200, EC 2.7.1.40). Catalysed by pyruvate kinase: BVH56_05865.

Pentose phosphate pathway, non-oxidative phase, fructose-6P => ribose-5P (module M00007, complete in this genome)
Step 1: D-Fructose 6-phosphate + D-Glyceraldehyde 3-phosphate <=> D-Erythrose 4-phosphate + D-Xylulose 5-phosphate (R01067, EC 2.2.1.1). Catalysed by transketolase: BVH56_04640.
Step 2: D-Erythrose 4-phosphate + D-Fructose 6-phosphate <=> Sedoheptulose 7-phosphate + D-Glyceraldehyde 3-phosphate. Sedoheptulose 7-phosphate + D-Glyceraldehyde 3-phosphate <=> D-Erythrose 4-phosphate + D-Fructose 6-phosphate (R08575, EC 2.2.1.2). Catalysed by transaldolase: BVH56_01325.
Step 3: Sedoheptulose 7-phosphate + D-Glyceraldehyde 3-phosphate <=> D-Ribose 5-phosphate + D-Xylulose 5-phosphate (R01641, EC 2.2.1.1). Catalysed by transketolase: BVH56_04640.
Step 4: D-Xylulose 5-phosphate <=> D-Ribulose 5-phosphate. D-Ribulose 5-phosphate <=> D-Xylulose 5-phosphate (R01529, EC 5.1.3.1). Catalysed by ribulose-phosphate 3-epimerase: BVH56_05135.
Step 5: D-Ribulose 5-phosphate <=> D-Ribose 5-phosphate. D-Ribose 5-phosphate <=> D-Ribulose 5-phosphate (R01056, EC 5.3.1.6). Catalysed by ribose 5-phosphate isomerase B: BVH56_01375.

Citrate cycle, first carbon oxidation, oxaloacetate => 2-oxoglutarate (module M00010, complete in this genome)
Step 1: Oxaloacetate + Acetyl-CoA => Citrate. Citrate + CoA <=> Acetyl-CoA + H2O + Oxaloacetate (R00351, EC 2.3.3.5). Catalysed by 2-methylcitrate synthase: BVH56_05855.
Step 2: Citrate => Isocitrate. Citrate <=> cis-Aconitate + H2O (R01325, EC 4.2.1.3). Catalysed by aconitate hydratase A / 2-methylisocitrate dehydratase: BVH56_04550. Then: Isocitrate <=> cis-Aconitate + H2O (R01900, EC 4.2.1.3). Catalysed by aconitate hydratase A / 2-methylisocitrate dehydratase: BVH56_04550. Alternatively: Citrate <=> Isocitrate (R01324, EC 4.2.1.3). Catalysed by aconitate hydratase A / 2-methylisocitrate dehydratase: BVH56_04550.
Step 3: Isocitrate => 2-Oxoglutarate. Isocitrate + NADP+ <=> Oxalosuccinate + NADPH + H+ (R01899, EC 1.1.1.42). Catalysed by isocitrate dehydrogenase: BVH56_05850. Then: Oxalosuccinate <=> 2-Oxoglutarate + CO2 (R00268, EC 1.1.1.42). Catalysed by isocitrate dehydrogenase: BVH56_05850. Alternatively: Isocitrate + NADP+ <=> 2-Oxoglutarate + CO2 + NADPH + H+ (R00267, EC 1.1.1.42). Catalysed by isocitrate dehydrogenase: BVH56_05850.

Cysteine biosynthesis, serine => cysteine (module M00021, complete in this genome)
Step 1: L-Serine => O-Acetyl-L-serine. L-Serine + Acetyl-CoA <=> O-Acetyl-L-serine + CoA (R00586, EC 2.3.1.30). Catalysed by serine O-acetyltransferase: BVH56_08020.
Step 2: O-Acetyl-L-serine + Hydrogen sulfide => L-Cysteine. O-Acetyl-L-serine + Hydrogen sulfide <=> L-Cysteine + Acetate (R00897, EC 2.5.1.47). Catalysed by cysteine synthase: BVH56_08425.

Shikimate pathway, phosphoenolpyruvate + erythrose-4P => chorismate (module M00022, partly present)
Step 1: Phosphoenolpyruvate + D-Erythrose 4-phosphate => 2-Dehydro-3-deoxy-D-arabino-heptonate 7-phosphate. Phosphoenolpyruvate + D-Erythrose 4-phosphate + H2O <=> 2-Dehydro-3-deoxy-D-arabino-heptonate 7-phosphate + Orthophosphate (R01826, EC 2.5.1.54). Catalysed by 3-deoxy-7-phosphoheptulonate synthase / chorismate mutase: BVH56_06000.
Step 2: 2-Dehydro-3-deoxy-D-arabino-heptonate 7-phosphate => 3-Dehydroquinate. 2-Dehydro-3-deoxy-D-arabino-heptonate 7-phosphate <=> 3-Dehydroquinate + Orthophosphate (R03083, EC 4.2.3.4). Catalysed by 3-dehydroquinate synthase: BVH56_04085.
Step 3: 3-Dehydroquinate => 3-Dehydroshikimate. 3-Dehydroquinate <=> 3-Dehydroshikimate + H2O (R03084, EC 4.2.1.10). Catalysed by 3-dehydroquinate dehydratase I: BVH56_06860.
Step 4: 3-Dehydroshikimate => Shikimate. Reaction R02413. No gene is listed for this step.
Step 5: Shikimate => Shikimate 3-phosphate. Reaction R02412. No gene is listed for this step.
Step 6: Shikimate 3-phosphate => 5-O-(1-Carboxyvinyl)-3-phosphoshikimate. Phosphoenolpyruvate + Shikimate 3-phosphate <=> Orthophosphate + 5-O-(1-Carboxyvinyl)-3-phosphoshikimate (R03460, EC 2.5.1.19). Catalysed by 3-phosphoshikimate 1-carboxyvinyltransferase: BVH56_04090.
Step 7: 5-O-(1-Carboxyvinyl)-3-phosphoshikimate => Chorismate. 5-O-(1-Carboxyvinyl)-3-phosphoshikimate <=> Chorismate + Orthophosphate (R01714, EC 4.2.3.5). Catalysed by chorismate synthase: BVH56_04080.

Cysteine biosynthesis, methionine => cysteine (module M00609, partly present)
Step 1: L-Methionine => S-Adenosyl-L-methionine. Orthophosphate + Diphosphate + S-Adenosyl-L-methionine <=> ATP + L-Methionine + H2O (R00177, EC 2.5.1.6). Catalysed by S-adenosylmethionine synthetase: BVH56_06185.
Step 2: S-Adenosyl-L-methionine => S-Adenosyl-L-homocysteine. Reaction R10404. No gene is listed for this step.
Step 3: S-Adenosyl-L-homocysteine => S-Ribosyl-L-homocysteine. S-Adenosyl-L-homocysteine + H2O <=> S-Ribosyl-L-homocysteine + Adenine (R00194, EC 3.2.2.9). Catalysed by adenosylhomocysteine nucleosidase: BVH56_03380.
Step 4: S-Ribosyl-L-homocysteine => L-Homocysteine. S-Ribosyl-L-homocysteine <=> (S)-4,5-Dihydroxypentane-2,3-dione + L-Homocysteine (R01291, EC 4.4.1.21). Catalysed by S-ribosylhomocysteine lyase: BVH56_07760.
Step 5: L-Homocysteine => L-Cystathionine. O-Acetyl-L-serine + L-Homocysteine <=> L-Cystathionine + Acetate (R10305, EC 2.5.1.134). Catalysed by cystathionine beta-synthase (O-acetyl-L-serine): BVH56_07770.
Step 6: L-Cystathionine => L-Cysteine. L-Cystathionine + H2O <=> L-Cysteine + Ammonia + 2-Oxobutanoate (R01001, EC 4.4.1.1). Catalysed by cystathionine gamma-lyase / homocysteine desulfhydrase: BVH56_07765.

Further reactions
Pyruvate => (S)-2-Acetolactate. (S)-2-Acetolactate + CO2 <=> 2 Pyruvate (R00226, EC 2.2.1.6). Catalysed by acetolactate synthase I/II/III large subunit: BVH56_08905.
3-Methyl-2-oxobutanoic acid <=> L-Valine. L-Valine + 2-Oxoglutarate <=> 3-Methyl-2-oxobutanoic acid + L-Glutamate (R01214, EC 2.6.1.42). Catalysed by branched-chain amino acid aminotransferase: BVH56_07850.
2-Oxobutanoate => (S)-2-Aceto-2-hydroxybutanoate. Pyruvate + 2-Oxobutanoate <=> (S)-2-Aceto-2-hydroxybutanoate + CO2 (R08648, EC 2.2.1.6). Catalysed by acetolactate synthase I/II/III large subunit: BVH56_08905.
(S)-3-Methyl-2-oxopentanoic acid <=> L-Isoleucine. L-Isoleucine + 2-Oxoglutarate <=> (S)-3-Methyl-2-oxopentanoic acid + L-Glutamate (R02199, EC 2.6.1.42). Catalysed by branched-chain amino acid aminotransferase: BVH56_07850.
N-Succinyl-LL-2,6-diaminoheptanedioate => LL-2,6-Diaminoheptanedioate. N-Succinyl-LL-2,6-diaminoheptanedioate + H2O <=> Succinate + LL-2,6-Diaminoheptanedioate (R02734, EC 3.5.1.18). Catalysed by succinyl-diaminopimelate desuccinylase: BVH56_06060.
L-Cystathionine => L-Homocysteine. L-Cystathionine + H2O <=> L-Homocysteine + Ammonia + Pyruvate (R01286, EC 4.4.1.13). Catalysed by cysteine-S-conjugate beta-lyase: BVH56_06045.
L-Arginine => L-Ornithine + Urea. L-Arginine + H2O <=> L-Ornithine + Urea (R00551, EC 3.5.3.1). Catalysed by arginase: BVH56_07540.
D-Fructose 6-phosphate <=> D-Fructose 1,6-bisphosphate. ATP + D-Fructose 6-phosphate <=> ADP + D-Fructose 1,6-bisphosphate (R00756, EC 2.7.1.11). Catalysed by 6-phosphofructokinase 1: BVH56_05870.
D-Fructose 1,6-bisphosphate <=> D-Glyceraldehyde 3-phosphate. D-Fructose 1,6-bisphosphate <=> Glycerone phosphate + D-Glyceraldehyde 3-phosphate (R01068, EC 4.1.2.13). Catalysed by fructose-bisphosphate aldolase, class I: BVH56_01815.
(S)-1-Pyrroline-5-carboxylate => L-Proline. L-Proline + NADP+ <=> (S)-1-Pyrroline-5-carboxylate + NADPH + H+ (R01251, EC 1.5.1.2). Catalysed by pyrroline-5-carboxylate reductase: BVH56_07615.
Chorismate <=> Prephenate (R01715, EC 5.4.99.5). Catalysed by 3-deoxy-7-phosphoheptulonate synthase / chorismate mutase: BVH56_06000.
Phenylpyruvate => L-Phenylalanine. L-Phenylalanine + 2-Oxoglutarate <=> Phenylpyruvate + L-Glutamate (R00694, EC 2.6.1.1). Catalysed by aspartate aminotransferase: BVH56_04160.
3-(4-Hydroxyphenyl)pyruvate => L-Tyrosine. L-Tyrosine + 2-Oxoglutarate <=> 3-(4-Hydroxyphenyl)pyruvate + L-Glutamate (R00734, EC 2.6.1.1). Catalysed by aspartate aminotransferase: BVH56_04160.
D-Ribose 5-phosphate => 5-Phospho-alpha-D-ribose 1-diphosphate. ATP + D-Ribose 5-phosphate <=> AMP + 5-Phospho-alpha-D-ribose 1-diphosphate (R01049, EC 2.7.6.1). Catalysed by ribose-phosphate pyrophosphokinase: BVH56_08490.
L-Histidinol phosphate => L-Histidinol. L-Histidinol phosphate + H2O <=> L-Histidinol + Orthophosphate (R03013, EC 3.1.3.15). Catalysed by histidinol-phosphatase (PHP family): BVH56_07860.
L-Aspartate <=> Oxaloacetate. L-Aspartate + 2-Oxoglutarate <=> Oxaloacetate + L-Glutamate (R00355, EC 2.6.1.1). Catalysed by aspartate aminotransferase: BVH56_04160.
L-Glutamate => L-Glutamine. ATP + L-Glutamate + Ammonia <=> ADP + Orthophosphate + L-Glutamine (R00253, EC 6.3.1.2). Catalysed by glutamine synthetase: BVH56_04700.
Glycine <=> L-Serine. 5,10-Methylenetetrahydrofolate + Glycine + H2O <=> Tetrahydrofolate + L-Serine (R00945, EC 2.1.2.1). Catalysed by glycine hydroxymethyltransferase: BVH56_01385.
L-Serine => Pyruvate. L-Serine <=> Pyruvate + Ammonia (R00220, EC 4.3.1.17). Catalysed by L-serine dehydratase: BVH56_06745, BVH56_06750.
(S)-1-Pyrroline-5-carboxylate => L-Proline. L-Proline + NAD+ <=> (S)-1-Pyrroline-5-carboxylate + NADH + H+ (R01248, EC 1.5.1.2). Catalysed by pyrroline-5-carboxylate reductase: BVH56_07615.
O-Phospho-L-serine => L-Cysteine. O-Phospho-L-serine + Hydrogen sulfide <=> L-Cysteine + Orthophosphate (R07274, EC 2.5.1.47). Catalysed by cysteine synthase: BVH56_08425.
L-Leucine <=> 4-Methyl-2-oxopentanoate. L-Leucine + 2-Oxoglutarate <=> 4-Methyl-2-oxopentanoate + L-Glutamate (R01090, EC 2.6.1.42). Catalysed by branched-chain amino acid aminotransferase: BVH56_07850.

Modules complete in this genome
Cysteine biosynthesis, serine => cysteine (M00021)
Citrate cycle, first carbon oxidation, oxaloacetate => 2-oxoglutarate (M00010)
Glycolysis, core module involving three-carbon compounds (M00002)
PRPP biosynthesis, ribose-5P => PRPP (M00005)
Pentose phosphate pathway, non-oxidative phase, fructose-6P => ribose-5P (M00007)
